One subsystem of SRR9275272.asm1 (Gibbons-Lab/2021_microbiome_course_data), a genome-scale metabolic model of an organism or community that the file does not name: 6 reactions and 6 genes.
The model file names no subsystems; reactions are grouped by the subsystem or pathway that their identifiers have in BiGG, VMH, KEGG or MetaCyc, so a group may be only a fragment of its pathway.

1. GABA transport via ABC system  periplasm
   4-Aminobutanoate [periplasm] + ATP [cytosol] + H2O [cytosol] -> 4-Aminobutanoate [cytosol] + ADP [cytosol] + H+ [cytosol] + Phosphate [cytosol]
   Genes: k141_6_61

2. Carnosine transport via ABC system  periplasm
   ATP [cytosol] + L-Carnosine [periplasm] + H2O [cytosol] -> ADP [cytosol] + L-Carnosine [cytosol] + H+ [cytosol] + Phosphate [cytosol]

3. Phenylacetaldehyde transport via ABC system  periplasm
   ATP [cytosol] + H2O [cytosol] + Phenylacetaldehyde [periplasm] -> ADP [cytosol] + H+ [cytosol] + Phenylacetaldehyde [cytosol] + Phosphate [cytosol]
   Genes: k141_72_98

4. Phenyl ethylamine transport via ABC system  periplasm
   ATP [cytosol] + H2O [cytosol] + Phenethylamine [periplasm] -> ADP [cytosol] + H+ [cytosol] + Phenethylamine [cytosol] + Phosphate [cytosol]
   Genes: k141_72_98

5. Siroheme transport via ABC system  periplasm to cytosol
   ATP [cytosol] + H2O [cytosol] + Siroheme [periplasm] -> ADP [cytosol] + H+ [cytosol] + Phosphate [cytosol] + Siroheme [cytosol]
   Genes: k141_20_140 and k141_6_64

6. Urea transport via ABC system (periplasm)
   ATP [cytosol] + H2O [cytosol] + Urea [periplasm] -> ADP [cytosol] + H+ [cytosol] + Phosphate [cytosol] + Urea [cytosol]
   Genes: k141_14_22 or k141_6_85

Genes: k141_6_61, k141_72_98, k141_20_140, k141_6_64, k141_14_22, k141_6_85

Subsystem: Transport, ABC system